D2R04 (sirno/niche_expansion_data): genome-scale metabolic model of an organism or community that the file does not name
File D2R04.xml in the GitHub repository sirno/niche_expansion_data.
Description: This model was built with CarveMe version 1.2.2

The model has 1906 reactions, 1312 metabolites and 946 genes. Metabolites by compartment: cytosol 895, periplasm 229, extracellular space 188.
The model file names no subsystems; reactions are grouped by the subsystem or pathway that their identifiers have in BiGG, VMH, KEGG or MetaCyc, so a group may be only a fragment of its pathway.

Subsystems (reactions, genes):
- Exchange and demand reactions: 181, 0
- Transport, Inner Membrane: 158, 144
- Cofactor and Prosthetic Group Biosynthesis: 130, 102
- Cell Envelope Biosynthesis: 120, 39
- Nucleotide Salvage Pathway: 116, 60
- Glycerophospholipid metabolism: 112, 16
- Transport: 101, 109
- Alternate Carbon Metabolism: 100, 96
- Transport, Outer Membrane Porin: 98, 2
- Membrane Lipid Metabolism: 58, 33
- Inorganic Ion Transport and Metabolism: 40, 41
- Arginine and proline metabolism: 31, 28
- Transport, Outer Membrane: 29, 7
- Murein Recycling: 29, 21
- Transport, extracellular: 28, 23
- Purine and Pyrimidine Biosynthesis: 23, 24
- Oxidative Phosphorylation: 23, 35
- Tyrosine, Tryptophan, and Phenylalanine Metabolism: 21, 27
- Glycolysis / Gluconeogenesis: 20, 26
- Lysine metabolism: 16, 7
- PHAs Metabolism: 16, 1
- Valine, leucine, and isoleucine metabolism: 16, 16
- Histidine metabolism: 16, 17
- Lipopolysaccharide Biosynthesis / Recycling: 16, 15
- Methionine Metabolism: 15, 13
- Fatty acid synthesis: 15, 10
- Fatty Acid Metabolism: 15, 3
- Folate Metabolism: 15, 20
- Nitrogen metabolism: 14, 13
- Pentose phosphate pathway: 14, 12
- Citric Acid Cycle: 13, 15
- Cysteine Metabolism: 13, 20
- Threonine and Lysine Metabolism: 13, 13
- Reactions with no subsystem: 12, 11
- Carbohydrates and related molecules: 12, 10
- Murein Biosynthesis: 11, 8
- Membrane Metabolism: 10, 1
- Aromatic Compound degradation: 9, 2
- Pyruvate metabolism: 9, 9
- Phosphate and sulfur: 8, 2
- Aromatic Compounds Degradation, B Ketoadipate pathway: 7, 7
- Alanine and Aspartate Metabolism: 7, 10
- 4 hydroxyphenylacetate catabolism: 6, 7
- Nucleotides and nucleic acids: 6, 7
- Lipids: 6, 8
- Valine, leucine and isoleucine degradation: 6, 3
- Central Metabolism: 6, 8
- Glycine and Serine Metabolism: 6, 7
- Methylglyoxal Metabolism: 5, 5
- Glutamate metabolism: 5, 8
- Anaplerotic Reactions: 5, 7
- NAD Metabolism: 5, 3
- Nucleotides: 4, 3
- Amino Acid Metabolism: 4, 5
- Sulfur metabolism: 4, 5
- ATP-driven transport: 4, 13
- Amino acids and related molecules: 4, 2
- Glyoxylate Metabolism: 4, 5
- 1 2 Propanediol Catabolism: 3, 1
- Aromatic Acid Breakdown: 3, 3
- Tyrosine metabolism: 3, 3
- Fatty Acid Degradation: 3, 4
- Vitamins and Cofactor Biosynthesis: 3, 3
- Butanoate metabolism: 3, 2
- Nucleotide Metabolism: 3, 3
- TCA cycle: 3, 4
- Glycerolipid metabolism: 3, 5
- Other Amino Acid Metabolism: 3, 2
- Putative Transporters: 3, 0
- Pyrimidine catabolism: 3, 2
- Polyprenyl Metabolism: 3, 2
- Fatty acid activation: 3, 3
- Fructose and mannose metabolism: 3, 3
- Galactose metabolism: 3, 1
- Glycine, serine, alanine, and threonine metabolism: 3, 3
- Propanoate metabolism: 2, 2
- Redox Metabolism: 2, 1
- Respiratory chain: 2, 2
- Alternate Carbon and Nitrogen source, Amines and Polyamines Metabolism: 2, 3
- Transport, ABC system: 2, 10
- Folate biosynthesis: 2, 1
- Riboflavin metabolism: 2, 2
- Glyoxylate and dicarboxylate metabolism: 2, 6
- Pyrimidine metabolism: 2, 1
- Oxidoreduction of electron transfer metabolites: 2, 3
- Biomass and maintenance functions: 2, 3
- Gluconeogenesis: 2, 1
- Energy Metabolism: 2, 2
- Respiration: 2, 2
- Benzoate degradation: 1, 2
- Urea cycle and metabolism of amino groups: 1, 1
- Aminosugars metabolism: 1, 0
- Alternate Carbon, Butanediol Metabolism: 1, 1
- Purine metabolism (De novo): 1, 2
- IMP Biosynthesis: 1, 1
- Stickland Reaction: 1, 1
- Glycine, serine and threonine metabolism: 1, 2
- ROS Detoxification: 1, 0
- Methanogenesis: 1, 3
- Phenylacetyl-CoA pathway: 1, 3
- Methane metabolism: 1, 4
- Iron uptake and metabolism: 1, 1
- Membrane bioenergetics: 1, 0
- Glycolysis: 1, 1
- Purine metabolism: 1, 1
- Fatty acid elongation: 1, 7
- Channel-type facilitator: 1, 5
- Starch and sucrose metabolism: 1, 2
- Photosynthesis: 1, 1
- Inositol phosphate metabolism: 1, 0
- Inositol Metabolism: 1, 1
- Other: 1, 0
- Glutathione metabolism: 1, 1
- ORN transport: 1, 3
- Phenylalanine metabolism: 1, 2
- Vitamin B6 metabolism: 1, 1
- Pyridoxine Metabolism: 1, 1
- Alternate Carbon source: 1, 0
- Pentose and glucuronate interconversions: 1, 0
- Secondary transporters: 1, 0
- Alanine, aspartate and glutamate metabolism: 1, 1
- SUCC transport: 1, 1
- Cofactor and Prosthetic Group Metabolism: 1, 4
- Tryptophan metabolism: 1, 4
- UREA CYCLE: 1, 7
- Aromatic Compounds Degradation, Toluene Pathway: 1, 1

Biomass reaction Biomass reaction: 0.000215957 10-Formyltetrahydrofolate + 0.497466 L-Alanine + 0.000215957 S-Adenosyl-L-methionine + 0.286451 L-Arginine + 0.233442 L-Asparagine + 0.233442 L-Aspartate + 52.4155 ATP + 0.00504062 Calcium + 0.00504062 Chloride + 0.000557809 Coenzyme A + 9.68419e-05 Co2+ + 0.129292 CTP + 0.000686609 Cu2+ + 0.0886878 L-Cysteine + 0.0253397 DATP + 0.0261638 DCTP + 0.0261638 DGTP + 0.0253397 DTTP + 0.000215957 Flavin adenine dinucleotide oxidized + 0.00650293 Fe2+ + 0.00756142 Fe3+ + 0.254849 L-Glutamine + 0.254849 L-Glutamate + 0.59329 Glycine + 0.208303 GTP + 47.0666 H2O + 0.0917461 L-Histidine + 0.281354 L-Isoleucine + 0.189029 Potassium + 0.436303 L-Leucine + 0.332324 L-Lysine + 0.148832 L-Methionine + 0.00840103 Magnesium + 0.000215957 5,10-Methylenetetrahydrofolate + 0.000669178 Mn2+ + 9.68419e-05 Menaquinol 8 + 0.00177318 Nicotinamide adenine dinucleotide + 0.000432883 Nicotinamide adenine dinucleotide phosphate + 0.179414 L-Phenylalanine + 0.214074 L-Proline + 0.000215957 Pyridoxal 5'-phosphate + 0.000215957 Riboflavin + 0.208977 L-Serine + 0.004201 Sulfate + 0.000215957 5,6,7,8-Tetrahydrofolate + 0.000215957 Thiamine diphosphate + 0.245675 L-Threonine + 0.0550478 L-Tryptophan + 0.133541 L-Tyrosine + 0.0968419 Undecaprenyl-diphospho-N-acetylmuramoyl-(N-acetylglucosamine)-L-ala-D-glu-meso-2,6-diaminopimeloyl-D-ala-D-ala + 0.139553 UTP + 0.409798 L-Valine + 0.000330231 Zinc => 52.2462 ADP + 52.2462 H+ + 52.242 Phosphate + 0.749462 Diphosphate